Fatty acid activation in an organism or community that the file does not name
Subsystem of P1_A9 (Mvgnu/glyclact), a genome-scale metabolic model of an organism or community that the file does not name. It holds 3 reactions and 4 genes.
The model file names no subsystems; reactions are grouped by the subsystem or pathway that their identifiers have in BiGG, VMH, KEGG or MetaCyc, so a group may be only a fragment of its pathway.

1. Fatty acid  CoA ligase  hexadecanoate (FACOAL160), EC 6.2.1.3
   ATP + CoA + Hexadecanoate (n-C16:0) -> AMP + Palmitoyl-CoA (n-C16:0CoA) + Diphosphate  (cytosol)
   Genes: OCCDPDAO_01427 or OCCDPDAO_03645 or OCCDPDAO_04870 or OCCDPDAO_05889

2. Fatty acid  CoA ligase  hexadecenoate (FACOAL161)
   ATP + CoA + Hexadecenoate (n-C16:1) -> AMP + Hexadecenoyl-CoA (n-C16:1CoA) + Diphosphate  (cytosol)
   Genes: OCCDPDAO_01427 or OCCDPDAO_03645 or OCCDPDAO_04870 or OCCDPDAO_05889

3. Fatty acid  CoA ligase  octadecenoate (FACOAL181)
   ATP + CoA + Octadecenoate (n-C18:1) -> AMP + Octadecenoyl-CoA (n-C18:1CoA) + Diphosphate  (cytosol)
   Genes: OCCDPDAO_01427 or OCCDPDAO_03645 or OCCDPDAO_04870 or OCCDPDAO_05889